Pathway: RNA polymerase - Paenibacillus polymyxa E681
KEGG pathway ppy03020
Organism: Paenibacillus polymyxa E681 (Prokaryotes > Bacteria > Bacilli > Paenibacillus)
Projected from a reference pathway through KEGG orthologs, so not all of it need apply to this organism.
Class: Genetic Information Processing > Transcription

[Genes]
  PPE_04287: DNA-directed RNA polymerase subunit beta [K03043; EC 2.7.7.6]
  PPE_04286: DNA-directed RNA polymerase subunit beta' [K03046; EC 2.7.7.6]
  PPE_04250: DNA-directed RNA polymerase subunit alpha [K03040; EC 2.7.7.6]
  PPE_02921: DNA-directed RNA polymerase subunit omega [K03060; EC 2.7.7.6]
  PPE_00134: DNA-directed RNA polymerase subunit delta [K03048]
